D-Glutamine and D-glutamate metabolism in Limosilactobacillus vaginalis DSM 5837 = ATCC 49540
Subsystem of Lactobacillus vaginalis DSM 5837 = ATCC 49540 (Tjmoutinho/Lactobacillus), a genome-scale metabolic model of Limosilactobacillus vaginalis DSM 5837 = ATCC 49540. It holds 3 reactions and 3 genes.
The model file names no subsystems; reactions are grouped by the subsystem or pathway that their identifiers have in BiGG, VMH, KEGG or MetaCyc, so a group may be only a fragment of its pathway.

1. glutamate racemase, EC 5.1.1.3
   L-Glutamate ⇌ D-Glutamate  (cytosol)
   Genes: 1423814_._6_._peg_._163 or 1423814_._6_._peg_._1263

2. UDP-N-acetylmuramoyl-L-alanine:D-glutamate ligase(ADP-forming), EC 6.3.2.9
   ATP + D-Glutamate + UDP-N-acetylmuramoyl-L-alanine → ADP + Phosphate + H+ + UDP-N-acetylmuramoyl-L-alanyl-D-glutamate  (cytosol)
   Genes: 1423814_._6_._peg_._270

3. UDP-N-acetylmuramate:L-alanine ligase (ADP-forming), EC 6.3.2.8
   ATP + L-Alanine + UDP-MurNAc → ADP + Phosphate + H+ + UDP-N-acetylmuramoyl-L-alanine  (cytosol)